Pathway: Starch and sucrose metabolism - Mycobacterium intracellulare subsp. yongonense
KEGG pathway myo00500
Organism: Mycobacterium intracellulare subsp. yongonense (Prokaryotes > Bacteria > Actinomycetota > Mycobacterium)
Projected from a reference pathway through KEGG orthologs, so not all of it need apply to this organism.
Class: Metabolism > Carbohydrate metabolism

Glycogen biosynthesis, glucose-1P => glycogen/starch (module M00854, complete in this genome)
Step 1: D-Glucose 1-phosphate => UDP-glucose. UTP + D-Glucose 1-phosphate <=> Diphosphate + UDP-glucose (R00289, EC 2.7.7.9). Catalysed by UTP--glucose-1-phosphate uridylyltransferase: OEM_09910.
Step 2: UDP-glucose => Amylose. UDP-glucose + Amylose <=> UDP + Amylose (R00292, EC 2.4.1.11). Catalysed by glycogen synthase: OEM_37660.
Step 3: From the substrate of step 1: D-Glucose 1-phosphate => ADP-glucose. ATP + D-Glucose 1-phosphate <=> Diphosphate + ADP-glucose (R00948, EC 2.7.7.27). Catalysed by glucose-1-phosphate adenylyltransferase: OEM_12810.
Step 4: ADP-glucose => Amylose. Reaction R02421. No gene is listed for this step.
Step 5: Amylose <=> Starch (R02110, EC 2.4.1.18). Catalysed by 1,4-alpha-glucan branching enzyme: OEM_14130; 1,4-alpha-glucan branching enzyme: OEM_37650.

Trehalose biosynthesis, D-glucose-1P => trehalose (module M00565, partly present)
Step 1: D-Glucose 1-phosphate => ADP-glucose. Reaction R00948 (OEM_12810), as in step 3 of module M00854.
Step 2: ADP-glucose => Amylose. Reaction R02421. No gene is listed for this step.
Step 3: Amylose => Starch. Reaction R02110 (OEM_14130, OEM_37650), as in step 5 of module M00854.
Step 4: Starch => Maltodextrin. Starch + n H2O <=> (n+1) Maltodextrin (R11261, EC 3.2.1.68). Catalysed by isoamylase: OEM_39950, OEM_29750.
Step 5: Maltodextrin <=> 1-alpha-D-[(1->4)-alpha-D-Glucosyl](n-1)-alpha-D-glucopyranoside (R01824, EC 5.4.99.15). Catalysed by (1->4)-alpha-D-glucan 1-alpha-D-glucosylmutase: OEM_29760.
Step 6: 1-alpha-D-[(1->4)-alpha-D-Glucosyl](n-1)-alpha-D-glucopyranoside => alpha,alpha-Trehalose. 1-alpha-D-[(1->4)-alpha-D-Glucosyl](n-1)-alpha-D-glucopyranoside + H2O <=> alpha,alpha-Trehalose + Maltodextrin (R11256, EC 3.2.1.141). Catalysed by maltooligosyltrehalose trehalohydrolase: OEM_29770.

Glycogen degradation, glycogen => glucose-6P (module M00855, partly present)
Step 1: Starch => D-Glucose 1-phosphate. Starch + Orthophosphate <=> Amylose + D-Glucose 1-phosphate (R02111, EC 2.4.1.1). Catalysed by glycogen phosphorylase: OEM_14160; 4-alpha-glucanotransferase: OEM_26130.
Step 2: D-Glucose 1-phosphate <=> D-Glucose 6-phosphate (R08639, EC 5.4.2.2). Catalysed by phosphoglucomutase: OEM_38660.

Further reactions
- D-Glucose => D-Glucose 6-phosphate. ATP + D-Glucose <=> ADP + D-Glucose 6-phosphate (R00299, EC 2.7.1.2). Catalysed by glucokinase: OEM_44250.
- alpha,alpha-Trehalose => D-Glucose. alpha,alpha-Trehalose + H2O <=> 2 D-Glucose (R00010, EC 3.2.1.28). Catalysed by alpha,alpha-trehalase: OEM_16400.
- D-Glucose 6-phosphate <=> D-Fructose 6-phosphate (R00771, EC 5.3.1.9). Catalysed by glucose-6-phosphate isomerase: OEM_09560.
- UDP-glucose + D-Glucose 6-phosphate => alpha,alpha'-Trehalose 6-phosphate. UDP-glucose + alpha-D-Glucose 6-phosphate <=> UDP + alpha,alpha'-Trehalose 6-phosphate (R02737, EC 2.4.1.15). Catalysed by trehalose 6-phosphate synthase: OEM_05830.
- alpha,alpha'-Trehalose 6-phosphate => alpha,alpha-Trehalose. alpha,alpha'-Trehalose 6-phosphate + H2O <=> alpha,alpha-Trehalose + Orthophosphate (R02778, EC 3.1.3.12). Catalysed by trehalose 6-phosphate phosphatase: OEM_42360.
- D-Glucose 1-phosphate + ADP-glucose => alpha-Maltose 1-phosphate. ADP-glucose + D-Glucose 1-phosphate <=> ADP + alpha-Maltose 1-phosphate (R11530, EC 2.4.1.342). Catalysed by alpha-maltose-1-phosphate synthase: OEM_12800.
- alpha-Maltose 1-phosphate => Amylose. alpha-Maltose 1-phosphate + Amylose(n) <=> Orthophosphate + Amylose(n+2) (R09994, EC 2.4.99.16). Catalysed by starch synthase (maltosyl-transferring): OEM_14140.
- Cellobiose => D-Glucose. Cellobiose + H2O <=> 2 D-Glucose (R00306, EC 3.2.1.21). Catalysed by beta-glucosidase: OEM_49270.
- Cellulose => Cellodextrin. Cellulose + H2O <=> Cellulose + Cellodextrin (R11307, EC 3.2.1.4). Catalysed by endoglucanase: OEM_02950.
- Cellodextrin => Cellobiose + D-Glucose. Cellodextrin + (n-2) H2O <=> (n-2) D-Glucose + Cellobiose (R02887, EC 3.2.1.21). Catalysed by beta-glucosidase: OEM_49270.
- Cellodextrin <=> Cellobiose (R11308, EC 3.2.1.4). Catalysed by endoglucanase: OEM_02950.
- Starch <=> Dextrin + Maltose (R02112, EC 3.2.1.1, 3.2.1.133). Catalysed by cyclomaltodextrinase / maltogenic alpha-amylase / neopullulanase: OEM_25220; maltose alpha-D-glucosyltransferase / alpha-amylase: OEM_50350.
- Maltose => D-Glucose. Maltose + H2O <=> 2 D-Glucose (R00028, EC 3.2.1.20). Catalysed by alpha-glucosidase: OEM_15640.
- Maltose <=> alpha,alpha-Trehalose (R01557, EC 5.4.99.16). Catalysed by maltose alpha-D-glucosyltransferase / alpha-amylase: OEM_50350.
- Maltose => D-Glucose + Amylose. Amylose + n D-Glucose <=> n Maltose (R05196, EC 2.4.1.25). Catalysed by 4-alpha-glucanotransferase: OEM_26130.
- Maltose => alpha-Maltose 1-phosphate. ATP + Maltose <=> ADP + alpha-Maltose 1-phosphate (R09945, EC 2.7.1.175). Catalysed by maltokinase: OEM_50340.
- Cyclomaltodextrin => Maltodextrin. Cyclomaltodextrin + H2O <=> Maltodextrin (R03122, EC 3.2.1.54). Catalysed by cyclomaltodextrinase / maltogenic alpha-amylase / neopullulanase: OEM_25220.
- Maltodextrin => Maltose. Maltodextrin + H2O <=> Maltose (R11262, EC 3.2.1.1, 3.2.1.133). Catalysed by cyclomaltodextrinase / maltogenic alpha-amylase / neopullulanase: OEM_25220; maltose alpha-D-glucosyltransferase / alpha-amylase: OEM_50350.
- Sucrose => D-Glucose + D-Fructose. Sucrose + H2O <=> D-Fructose + D-Glucose (R00801, EC 3.2.1.20). Catalysed by alpha-glucosidase: OEM_15640.
- D-Fructose => D-Fructose 6-phosphate. ATP + D-Fructose <=> ADP + D-Fructose 6-phosphate (R00760, EC 2.7.1.4). Catalysed by fructokinase: OEM_09440.
- beta-D-Glucoside => D-Glucose. beta-D-Glucoside + H2O <=> D-Glucose + ROH (R03527, EC 3.2.1.21). Catalysed by beta-glucosidase: OEM_49270.

Modules complete in this genome
- Glycogen biosynthesis, glucose-1P => glycogen/starch (M00854)
